One subsystem of AGORA2 Staphylococcus aureus subsp aureus TCH60, a genome-scale metabolic model of Staphylococcus aureus subsp aureus TCH60, version 2.01: 22 reactions and 23 genes.

- L-aspartate + ATP => 4-Phospho-L-aspartate + ADP in the cytosol. aspartate kinase, irreversible, encoded by 548473.6.1771.peg or 548473.6.1835.peg.
- L-Aspartate 4-semialdehyde + NADP+ + phosphate <=> 4-Phospho-L-aspartate + H+ + NADPH in the cytosol. aspartate-semialdehyde dehydrogenase (EC 1.2.1.11), encoded by 548473.6.1770_2.peg.
- Choline + NAD+ => betaine aldehyde + H+ + NADH in the cytosol. choline dehydrogenase (EC 1.1.1.-, 1.1.1.1), encoded by HMPREF0772_RS03045.
- betaine aldehyde + H2O + NAD+ => glycine betaine + 2 H+ + NADH in the cytosol. betaine-aldehyde dehydrogenase (EC 1.2.1.8), encoded by HMPREF0772_RS03040.
- betaine aldehyde + H2O + NADP+ => glycine betaine + 2 H+ + NADPH in the cytosol. betaine-aldehyde dehydrogenase (EC 1.2.1.8), encoded by HMPREF0772_RS03040.
- H+ + 3-hydroxypyruvate + NADH <=> D-glycerate + NAD+ in the cytosol. glycerate dehydrogenase (EC 1.1.1.29), encoded by HMPREF0772_RS04675 or HMPREF0772_RS12240.
- H+ + 3-hydroxypyruvate + NADPH <=> D-glycerate + NADP+ in the cytosol. Glycerate dehydrogenase (NADP) (EC 1.1.1.79, 1.1.1.81), encoded by HMPREF0772_RS04675 or HMPREF0772_RS12240.
- L-homoserine + NAD+ <=> L-Aspartate 4-semialdehyde + H+ + NADH in the cytosol. homoserine dehydrogenase (NADH) (EC 1.1.1.3), encoded by 548473.6.1834.peg.
- L-homoserine + NADP+ <=> L-Aspartate 4-semialdehyde + H+ + NADPH in the cytosol. homoserine dehydrogenase (NADPH) (EC 1.1.1.3), encoded by 548473.6.1834.peg.
- ATP + L-homoserine => ADP + H+ + O-phosphonato-L-homoserine(2-) in the cytosol. homoserine kinase (EC 2.7.1.39), encoded by 548473.6.1832_6.peg.
- H2O + O-phosphonato-L-homoserine(2-) => phosphate + L-threonine in the cytosol. Threonine Synthase (EC 4.2.3.1), encoded by 548473.6.1833.peg.
- L-threonine => Acetaldehyde + Glycine in the cytosol. Threonine aldolase, encoded by 548473.6.1847.peg.
- Glycine + H+ + Lipoylprotein => S-Aminomethyldihydrolipoylprotein + CO2 in the cytosol. glycine-cleavage complex (EC 1.4.4.2), encoded by HMPREF0772_RS08615 or HMPREF0772_RS08610.
- S-Aminomethyldihydrolipoylprotein + 5,6,7,8-Tetrahydrofolate => Dihydrolipolprotein + 5,10-Methylenetetrahydrofolate + Ammonium in the cytosol. glycine cleavage complex (EC 2.1.2.10), encoded by HMPREF0772_RS12500 and HMPREF0772_RS08605.
- Dihydrolipolprotein + NAD+ => H+ + Lipoylprotein + NADH in the cytosol. glycine-cleavage complex (EC 1.8.1.4), encoded by (HMPREF0772_RS12500 and unknown gene) or (HMPREF0772_RS12500 and HMPREF0772_RS08615 and HMPREF0772_RS08610).
- L-serine + 5,6,7,8-Tetrahydrofolate <=> Glycine + H2O + 5,10-Methylenetetrahydrofolate in the cytosol. Glycine Hydroxymethyltransferase, Reversible (EC 2.1.2.1), encoded by 548473.6.1051.peg.
- Acetyl-CoA + Glycine => L-2-amino-3-oxobutanoic acid + CoA in the cytosol. glycine C-acetyltransferase irreversible, encoded by 548473.6.2573_4.peg.
- NAD+ + L-threonine => L-2-amino-3-oxobutanoic acid + H+ + NADH in the cytosol. L-threonine dehydrogenase (EC 1.1.1.103), encoded by 548473.6.2570.peg.
- L-threonine => 2-Oxobutanoate + Ammonium in the cytosol. L-Threonine Deaminase (EC 4.3.1.19), encoded by 548473.6.1107_3.peg or 548473.6.1725_2.peg.
- 3-Phospho-D-glycerate + NAD+ <=> 3-phosphonatooxypyruvate(3-) + H+ + NADH in the cytosol. 3-Phospho-D-glycerateNAD+ 2-oxidoreductase (EC 1.1.1.95), encoded by 548473.6.1388.peg.
- 3-phosphonatooxypyruvate(3-) + L-glutamate => 2-Oxoglutarate + O-Phospho-L-serine in the cytosol. Phosphoserine Transaminase (EC 2.6.1.52), encoded by 548473.6.1389_3.peg.
- H2O + O-Phospho-L-serine => phosphate + L-serine in the cytosol. Phosphoserine Phosphatase (L-Serine) (EC 3.1.3.3), encoded by 548473.6.1387_4.peg.

Subsystem: Glycine, serine, alanine, and threonine metabolism